One subsystem of Path2Models BMID000000141420, a genome-scale metabolic model of Pseudonocardia dioxanivorans (strain ATCC 55486 / DSM 44775 / JCM 13855 / CB1190): 24 reactions and 42 genes.
The model assigns no subsystems; reactions are grouped by the KEGG pathway of their KEGG reaction, so a group may be only a fragment of its pathway. Arrows are two-way because the pipeline did not curate directions.

reaction | equation | compartment | EC | gene rule | PMID
R03898 | H2O + citraconate(2-) ⇌ D-erythro-3-methylmalate(2-) | intracellular | 4.2.1.35 | Psed_1832 or Psed_1833 | -
(2R,3S)-3-methylmalate:NAD+ oxidoreductase | NADH(2-) + CO(2) + 2-oxobutanoate ⇌ D-erythro-3-methylmalate(2-) + NAD(+) | intracellular | 1.1.1.85, 1.1.1.n5 | Psed_0688 or Psed_1826 or Psed_4150 | -
3-Isopropylmalate:NAD+ oxidoreductase | H(+) + NADH(2-) + (2S)-2-isopropyl-3-oxosuccinate(2-) ⇌ NAD(+) + (2R,3S)-3-isopropylmalate(2-) | intracellular | 1.1.1.85 | Psed_0688 or Psed_1826 or Psed_4150 or MetaCyc_GHMF_706_MONOMER or MetaCyc_GHMF_1852_MONOMER or MetaCyc_GHMF_4190_MONOMER | -
3-Isopropylmalate hydro-lyase | (2R,3S)-3-isopropylmalate(2-) ⇌ 2-isopropylmaleate(2-) + H2O | intracellular | 4.2.1.33 | Psed_1832 or Psed_1833 or MetaCyc_GHMF_1860_MONOMER or MetaCyc_GHMF_1861_MONOMER | -
2-Isopropylmalate hydro-lyase | (2S)-2-isopropylmalate(2-) ⇌ 2-isopropylmaleate(2-) + H2O | intracellular | 4.2.1.33 | Psed_1832 or Psed_1833 or MetaCyc_GHMF_1860_MONOMER or MetaCyc_GHMF_1861_MONOMER | -
L-leucine:NAD+ oxidoreductase (deaminating) | H(+) + NADH(2-) + NH4(+) + 4-methyl-2-oxopentanoate ⇌ L-leucine zwitterion + H2O + NAD(+) | intracellular | 1.4.1.9 | Psed_4561 | -
L-Leucine:2-oxoglutarate aminotransferase | 4-methyl-2-oxopentanoate + L-glutamate ⇌ L-leucine zwitterion + 2-oxoglutarate | intracellular | 2.6.1.42, 2.6.1.6, 2.6.1.67 | Psed_4561 or MetaCyc_GHMF_4604_MONOMER | -
L-Valine:2-oxoglutarate aminotransferase | 3-methyl-2-oxobutanoate + L-glutamate ⇌ L-valine zwitterion + 2-oxoglutarate | intracellular | 2.6.1.42, 2.6.1.6 | Psed_4561 or MetaCyc_GHMF_4604_MONOMER | -
L-Isoleucine:2-oxoglutarate aminotransferase | 2-oxoglutarate + L-isoleucine zwitterion ⇌ (S)-3-methyl-2-oxovalerate + L-glutamate | intracellular | 2.6.1.42, 2.6.1.67 | Psed_4561 or MetaCyc_GHMF_4604_MONOMER | -
(R)-2,3-Dihydroxy-3-methylpentanoate hydro-lyase | H2O + (S)-3-methyl-2-oxovalerate ⇌ (2R,3R)-2,3-dihydroxy-3-methylpentanoate | intracellular | 4.2.1.9 | Psed_1818 or Psed_3071 or Psed_3235 or Psed_4169 or MetaCyc_GHMF_1844_MONOMER or MetaCyc_GHMF_3107_MONOMER or MetaCyc_GHMF_3271_MONOMER or MetaCyc_GHMF_4209_MONOMER | -
(R)-2,3-Dihydroxy-3-methylpentanoate:NADP+ oxidoreductase (isomerizing) | H(+) + (R)-3-hydroxy-3-methyl-2-oxopentanoate + NADPH ⇌ (2R,3R)-2,3-dihydroxy-3-methylpentanoate + NADP(+) | intracellular | 1.1.1.86 | Psed_1822 | -
(R)-2,3-Dihydroxy-3-methylbutanoate:NADP+ oxidoreductase (isomerizing) | H(+) + 3-hydroxy-3-methyl-2-oxobutanoate + NADPH ⇌ NADP(+) + 2,3-dihydroxy-3-methylbutanoate | intracellular | 1.1.1.86 | Psed_1822 | -
2,3-Dihydroxy-3-methylbutanoate hydro-lyase | 2,3-dihydroxy-3-methylbutanoate ⇌ H2O + 3-methyl-2-oxobutanoate | intracellular | 4.2.1.9 | Psed_1818 or Psed_3071 or Psed_3235 or Psed_4169 or MetaCyc_GHMF_1844_MONOMER or MetaCyc_GHMF_3107_MONOMER or MetaCyc_GHMF_3271_MONOMER or MetaCyc_GHMF_4209_MONOMER | -
acetyl-CoA:3-methyl-2-oxobutanoate C-acetyltransferase (thioester-hydrolysing, carboxymethyl-forming) | H2O + acetyl-CoA(4-) + 3-methyl-2-oxobutanoate ⇌ H(+) + CoA + (2S)-2-isopropylmalate(2-) | intracellular | 2.3.3.13, 4.1.3.12 | Psed_0359 or MetaCyc_GHMF_368_MONOMER | -
L-Valine:pyruvate aminotransferase | 3-methyl-2-oxobutanoate + L-alanine zwitterion ⇌ L-valine zwitterion + pyruvate | intracellular | 2.6.1.66 | Psed_4561 | -
pyruvate:2-oxobutanoate acetaldehydetransferase (decarboxylating) | H(+) + 2-oxobutanoate + pyruvate ⇌ (S)-2-hydroxy-2-ethyl-3-oxobutanoate + CO(2) | intracellular | 2.2.1.6, 4.1.3.18 | Psed_1449 or Psed_1820 or Psed_1821 or Psed_3157 or Psed_3705 or Psed_3925 or MetaCyc_GHMF_1847_MONOMER or MetaCyc_GHMF_1473_MONOMER or MetaCyc_GHMF_1846_MONOMER or MetaCyc_GHMF_2462_MONOMER or MetaCyc_GHMF_3740_MONOMER or MetaCyc_GHMF_3965_MONOMER or MetaCyc_GHMF_4532_MONOMER | -
(S)-2-Aceto-2-hydroxybutanoate:NADP+ oxidoreductase (isomerizing) | (S)-2-hydroxy-2-ethyl-3-oxobutanoate ⇌ (R)-3-hydroxy-3-methyl-2-oxopentanoate | intracellular | 1.1.1.86, 5.4.99.3 | Psed_1822 | -
pyruvate:pyruvate acetaldehydetransferase (decarboxylating) | H(+) + 2 pyruvate ⇌ CO(2) + 2-acetyllactate | intracellular | 2.2.1.6, 4.1.3.18 | Psed_1449 or Psed_1820 or Psed_1821 or Psed_3157 or Psed_3705 or Psed_3925 or MetaCyc_GHMF_1847_MONOMER or MetaCyc_GHMF_1473_MONOMER or MetaCyc_GHMF_1846_MONOMER or MetaCyc_GHMF_2462_MONOMER or MetaCyc_GHMF_3740_MONOMER or MetaCyc_GHMF_3965_MONOMER or MetaCyc_GHMF_4532_MONOMER | -
2-Acetolactate methylmutase | 3-hydroxy-3-methyl-2-oxobutanoate ⇌ 2-acetyllactate | intracellular | 1.1.1.86, 5.4.99.3 | Psed_1822 | -
R01652 | H(+) + (2S)-2-isopropyl-3-oxosuccinate(2-) ⇌ CO(2) + 4-methyl-2-oxopentanoate | intracellular | 1.1.1.85 | Psed_0688 or Psed_1826 or Psed_4150 | -
L-Valine:NAD+ oxidoreductase(deaminating) | H(+) + NADH(2-) + NH4(+) + 3-methyl-2-oxobutanoate ⇌ L-valine zwitterion + H2O + NAD(+) | intracellular | 1.4.1.23, 1.4.1.9 | Psed_4561 | -
L-Isoleucine:NAD+ oxidoreductase(deaminating) | H2O + L-isoleucine zwitterion + NAD(+) ⇌ H(+) + NADH(2-) + NH4(+) + (S)-3-methyl-2-oxovalerate | intracellular | 1.4.1.9 | Psed_4561 | -
L-threonine ammonia-lyase (2-oxobutanoate-forming) | NH4(+) + 2-oxobutanoate ⇌ L-threonine zwitterion | intracellular | 4.3.1.19 | Psed_0941 or Psed_4043 or Psed_5217 or Psed_6229 or MetaCyc_GHMF_962_MONOMER or MetaCyc_GHMF_5267_MONOMER | -
(R)-2-Methylmalate hydro-lyase | H2O + citraconate(2-) ⇌ D-citramalate(2-) | intracellular | 4.2.1.35 | Psed_1832 or Psed_1833 | -

Genes: Psed_0941, Psed_4043, Psed_5217, Psed_6229, MetaCyc_GHMF_962_MONOMER, MetaCyc_GHMF_5267_MONOMER, Psed_4561, MetaCyc_GHMF_4604_MONOMER, Psed_1832, Psed_1833, Psed_0688, Psed_1826, Psed_4150, Psed_1822, MetaCyc_GHMF_1860_MONOMER, MetaCyc_GHMF_1861_MONOMER, MetaCyc_GHMF_706_MONOMER, MetaCyc_GHMF_1852_MONOMER, MetaCyc_GHMF_4190_MONOMER, Psed_0359, MetaCyc_GHMF_368_MONOMER, Psed_1818, Psed_3071, Psed_3235, Psed_4169, MetaCyc_GHMF_1844_MONOMER, MetaCyc_GHMF_3107_MONOMER, MetaCyc_GHMF_3271_MONOMER, MetaCyc_GHMF_4209_MONOMER, Psed_1449, Psed_1820, Psed_1821, Psed_3157, Psed_3705, Psed_3925, MetaCyc_GHMF_1847_MONOMER, MetaCyc_GHMF_1473_MONOMER, MetaCyc_GHMF_1846_MONOMER, MetaCyc_GHMF_2462_MONOMER, MetaCyc_GHMF_3740_MONOMER, MetaCyc_GHMF_3965_MONOMER, MetaCyc_GHMF_4532_MONOMER

Subsystem: Valine, leucine and isoleucine biosynthesis